Pathway: Nucleotide metabolism - Clostridium beijerinckii NCIMB 8052
KEGG pathway cbe01232
Organism: Clostridium beijerinckii NCIMB 8052 (Prokaryotes > Bacteria > Clostridia > Clostridium)
The steps and any description are KEGG's general ones. This genome's genes are matched to them by orthology.
Class: Pathway map

Deoxyribonucleotide biosynthesis, ADP/GDP/CDP/UDP => dATP/dGTP/dCTP/dUTP (module M00053, complete in this genome)
(1) ADP => dADP. dADP + Thioredoxin disulfide + H2O <=> Thioredoxin + ADP (R02017, EC 1.17.4.1). Catalysed by ribonucleoside-diphosphate reductase alpha chain: Cbei_0194; ribonucleoside-diphosphate reductase beta chain: Cbei_0195.
(2) dADP <=> dATP. ATP + dADP <=> ADP + dATP (R01137, EC 2.7.4.6). Catalysed by nucleoside-diphosphate kinase: Cbei_4232.
(3) New starting compound: GDP => dGDP. dGDP + Thioredoxin disulfide + H2O <=> GDP + Thioredoxin (R02019, EC 1.17.4.1). Catalysed by ribonucleoside-diphosphate reductase alpha chain: Cbei_0194; ribonucleoside-diphosphate reductase beta chain: Cbei_0195.
(4) dGDP <=> dGTP. ATP + dGDP <=> ADP + dGTP (R01857, EC 2.7.4.6). Catalysed by nucleoside-diphosphate kinase: Cbei_4232.
(5) New starting compound: CDP => dCDP. dCDP + Thioredoxin disulfide + H2O <=> Thioredoxin + CDP (R02024, EC 1.17.4.1). Catalysed by ribonucleoside-diphosphate reductase alpha chain: Cbei_0194; ribonucleoside-diphosphate reductase beta chain: Cbei_0195.
(6) dCDP <=> dCTP. ATP + dCDP <=> ADP + dCTP (R02326, EC 2.7.4.6). Catalysed by nucleoside-diphosphate kinase: Cbei_4232.
(7) New starting compound: UDP <=> dUDP. dUDP + Thioredoxin disulfide + H2O <=> Thioredoxin + UDP (R02018, EC 1.17.4.1). Catalysed by ribonucleoside-diphosphate reductase alpha chain: Cbei_0194; ribonucleoside-diphosphate reductase beta chain: Cbei_0195.
(8) dUDP <=> dUTP. ATP + dUDP <=> ADP + dUTP (R02331, EC 2.7.4.6). Catalysed by nucleoside-diphosphate kinase: Cbei_4232.

Pyrimidine deoxyribonucleotide biosynthesis, UDP => dTTP (module M00938, complete in this genome)
(1) UDP <=> dUDP. Reaction R02018 (Cbei_0194, Cbei_0195), as in step 7 of module M00053.
(2) dUDP <=> dUTP. Reaction R02331 (Cbei_4232), as in step 8 of module M00053.
(3) dUTP => dUMP. dUTP + H2O <=> dUMP + Diphosphate (R02100, EC 3.6.1.23). Catalysed by dUTP diphosphatase: Cbei_0656.
(4) dUMP => dTMP. dUMP + 5,10-Methylenetetrahydrofolate <=> Dihydrofolate + dTMP (R02101, EC 2.1.1.45). Catalysed by thymidylate synthase: Cbei_4952.
(5) dTMP => dTDP. ATP + dTMP <=> ADP + dTDP (R02094, EC 2.7.4.9). Catalysed by dTMP kinase: Cbei_0113.
(6) dTDP <=> dTTP. ATP + dTDP <=> ADP + dTTP (R02093, EC 2.7.4.6). Catalysed by nucleoside-diphosphate kinase: Cbei_4232.

Guanine ribonucleotide biosynthesis, IMP => GDP,GTP (module M00050, complete in this genome)
(1) IMP => Xanthosine 5'-phosphate. IMP + NAD+ + H2O <=> Xanthosine 5'-phosphate + NADH + H+ (R01130, EC 1.1.1.205). Catalysed by IMP dehydrogenase: Cbei_0331, Cbei_2114.
(2) Xanthosine 5'-phosphate => GMP. ATP + Xanthosine 5'-phosphate + Ammonia <=> AMP + Diphosphate + GMP (R01230, EC 6.3.5.2). Catalysed by GMP synthase (glutamine-hydrolysing): Cbei_0332. Alternatively: ATP + Xanthosine 5'-phosphate + L-Glutamine + H2O <=> AMP + Diphosphate + GMP + L-Glutamate (R01231, EC 6.3.5.2). Catalysed by GMP synthase (glutamine-hydrolysing): Cbei_0332.
(3) GMP <=> GDP. ATP + GMP <=> ADP + GDP (R00332, EC 2.7.4.8). Catalysed by guanylate kinase: Cbei_1141.
(4) GDP <=> GTP. ATP + GDP <=> ADP + GTP (R00330, EC 2.7.4.6). Catalysed by nucleoside-diphosphate kinase: Cbei_4232.

Pyrimidine ribonucleotide biosynthesis, UMP => UDP/UTP,CDP/CTP (module M00052, complete in this genome)
(1) UMP <=> UDP. ATP + UMP <=> ADP + UDP (R00158, EC 2.7.4.22). Catalysed by uridylate kinase: Cbei_1190.
(2) UDP <=> UTP. ATP + UDP <=> ADP + UTP (R00156, EC 2.7.4.6). Catalysed by nucleoside-diphosphate kinase: Cbei_4232.
(3) UTP => CTP. ATP + UTP + Ammonia <=> ADP + Orthophosphate + CTP (R00571, EC 6.3.4.2). Catalysed by CTP synthase: Cbei_0398. Alternatively: ATP + UTP + L-Glutamine + H2O <=> ADP + Orthophosphate + CTP + L-Glutamate (R00573, EC 6.3.4.2). Catalysed by CTP synthase: Cbei_0398.
(4) CTP <=> CDP. ATP + CDP <=> ADP + CTP (R00570, EC 2.7.4.6). Catalysed by nucleoside-diphosphate kinase: Cbei_4232.

Adenine ribonucleotide biosynthesis, IMP => ADP,ATP (module M00049, complete in this genome)
(1) IMP => N6-(1,2-Dicarboxyethyl)-AMP. GTP + IMP + L-Aspartate <=> GDP + Orthophosphate + N6-(1,2-Dicarboxyethyl)-AMP (R01135, EC 6.3.4.4). Catalysed by adenylosuccinate synthase: Cbei_2082, Cbei_5074.
(2) N6-(1,2-Dicarboxyethyl)-AMP => AMP. N6-(1,2-Dicarboxyethyl)-AMP <=> Fumarate + AMP (R01083, EC 4.3.2.2). Catalysed by adenylosuccinate lyase: Cbei_1221.
(3) AMP <=> ADP. ATP + AMP <=> 2 ADP (R00127, EC 2.7.4.3). Catalysed by adenylate kinase: Cbei_0172.
(4) ADP <=> ATP. ATP + NDP <=> ADP + Nucleoside triphosphate (R00331, EC 2.7.4.6). Catalysed by nucleoside-diphosphate kinase: Cbei_4232.

Adenine ribonucleotide degradation, AMP => Urate (module M00958, partly present)
(1) AMP => IMP. Reaction R00181. No gene is listed for this step.
(2) IMP => Inosine. IMP + H2O <=> Inosine + Orthophosphate (R01126, EC 3.1.3.5). Catalysed by 5'/3'-nucleotidase: Cbei_1007; 2',3'-cyclic-nucleotide 2'-phosphodiesterase / 3'-nucleotidase / 5'-nucleotidase: Cbei_0635.
(3) From the substrate of step 1: AMP => Adenosine. AMP + H2O <=> Adenosine + Orthophosphate (R00183, EC 3.1.3.5). Catalysed by 5'/3'-nucleotidase: Cbei_1007; 2',3'-cyclic-nucleotide 2'-phosphodiesterase / 3'-nucleotidase / 5'-nucleotidase: Cbei_0635.
(4) Adenosine => Inosine. Adenosine + H2O <=> Inosine + Ammonia (R01560, EC 3.5.4.4). Catalysed by purine-nucleoside/S-methyl-5'-thioadenosine phosphorylase / adenosine deaminase: Cbei_1124.
(5) Inosine <=> Hypoxanthine. Inosine + Orthophosphate <=> Hypoxanthine + alpha-D-Ribose 1-phosphate (R01863, EC 2.4.2.1). Catalysed by purine-nucleoside phosphorylase: Cbei_3125, Cbei_4142; purine-nucleoside/S-methyl-5'-thioadenosine phosphorylase / adenosine deaminase: Cbei_1124; purine/pyrimidine-nucleoside phosphorylase: Cbei_1793.
(6) Hypoxanthine => Xanthine. Hypoxanthine + NAD+ + H2O <=> Xanthine + NADH + H+ (R01768, EC 1.17.1.4). Catalysed by xanthine dehydrogenase FAD-binding subunit: Cbei_1986.
(7) Xanthine => Urate. Xanthine + NAD+ + H2O <=> Urate + NADH + H+ (R02103, EC 1.17.1.4). Catalysed by xanthine dehydrogenase FAD-binding subunit: Cbei_1986.

Guanine ribonucleotide degradation, GMP => Urate (module M00959, partly present)
(1) GMP => Guanosine. GMP + H2O <=> Guanosine + Orthophosphate (R01227, EC 3.1.3.5). Catalysed by 5'/3'-nucleotidase: Cbei_1007; 2',3'-cyclic-nucleotide 2'-phosphodiesterase / 3'-nucleotidase / 5'-nucleotidase: Cbei_0635.
(2) Guanosine <=> Guanine. Guanosine + Orthophosphate <=> Guanine + alpha-D-Ribose 1-phosphate (R02147, EC 2.4.2.1). Catalysed by purine-nucleoside phosphorylase: Cbei_3125, Cbei_4142; purine-nucleoside/S-methyl-5'-thioadenosine phosphorylase / adenosine deaminase: Cbei_1124; purine/pyrimidine-nucleoside phosphorylase: Cbei_1793.
(3) Guanine => Xanthine. Guanine + H2O <=> Xanthine + Ammonia (R01676, EC 3.5.4.3). Catalysed by guanine deaminase: Cbei_1972.
(4) Xanthine => Urate. Reaction R02103 (Cbei_1986), as in step 7 of module M00958.

Further reactions
- Adenine <=> AMP. AMP + Diphosphate <=> Adenine + 5-Phospho-alpha-D-ribose 1-diphosphate (R00190, EC 2.4.2.7). Catalysed by adenine phosphoribosyltransferase: Cbei_1539.
- Adenine => Hypoxanthine. Adenine + H2O <=> Hypoxanthine + Ammonia (R01244, EC 3.5.4.2). Catalysed by adenine deaminase: Cbei_1277, Cbei_1975.
- Hypoxanthine => IMP. IMP + Diphosphate <=> Hypoxanthine + 5-Phospho-alpha-D-ribose 1-diphosphate (R01132, EC 2.4.2.8). Catalysed by hypoxanthine phosphoribosyltransferase: Cbei_0099, Cbei_4228.
- dGTP => Deoxyguanosine. dGTP + H2O <=> Deoxyguanosine + Triphosphate (R01856, EC 3.1.5.1). Catalysed by dGTPase: Cbei_0851.
- dGMP => Deoxyguanosine. dGMP + H2O <=> Deoxyguanosine + Orthophosphate (R01968, EC 3.1.3.5). Catalysed by 5'/3'-nucleotidase: Cbei_1007; 2',3'-cyclic-nucleotide 2'-phosphodiesterase / 3'-nucleotidase / 5'-nucleotidase: Cbei_0635.
- Deoxyguanosine <=> Guanine. Deoxyguanosine + Orthophosphate <=> Guanine + 2-Deoxy-D-ribose 1-phosphate (R01969, EC 2.4.2.1). Catalysed by purine-nucleoside phosphorylase: Cbei_3125, Cbei_4142.
- Guanine => GMP. GMP + Diphosphate <=> Guanine + 5-Phospho-alpha-D-ribose 1-diphosphate (R01229, EC 2.4.2.22, 2.4.2.8). Catalysed by hypoxanthine phosphoribosyltransferase: Cbei_0099, Cbei_4228; xanthine phosphoribosyltransferase: Cbei_2427.
- dGMP <=> dGDP. ATP + dGMP <=> ADP + dGDP (R02090, EC 2.7.4.8). Catalysed by guanylate kinase: Cbei_1141.
- Uracil => UMP. UMP + Diphosphate <=> Uracil + 5-Phospho-alpha-D-ribose 1-diphosphate (R00966, EC 2.4.2.9). Catalysed by uracil phosphoribosyltransferase: Cbei_0408; pyrimidine operon attenuation protein / uracil phosphoribosyltransferase: Cbei_1596.
- UMP => Uridine. UMP + H2O <=> Uridine + Orthophosphate (R00963, EC 3.1.3.5). Catalysed by 5'/3'-nucleotidase: Cbei_1007; 2',3'-cyclic-nucleotide 2'-phosphodiesterase / 3'-nucleotidase / 5'-nucleotidase: Cbei_0635.
- Uridine => UMP. ATP + Uridine <=> ADP + UMP (R00964, EC 2.7.1.48). Catalysed by uridine kinase: Cbei_1559, Cbei_2856, Cbei_4512.
- Uridine => UMP. GTP + Uridine <=> GDP + UMP (R00968, EC 2.7.1.48). Catalysed by uridine kinase: Cbei_1559, Cbei_2856, Cbei_4512.
- Uridine <=> Uracil. Uridine + Orthophosphate <=> Uracil + alpha-D-Ribose 1-phosphate (R01876, EC 2.4.2.2, 2.4.2.3). Catalysed by uridine phosphorylase: Cbei_3129; purine/pyrimidine-nucleoside phosphorylase: Cbei_1793.
- CMP => Cytidine. CMP + H2O <=> Cytidine + Orthophosphate (R00511, EC 3.1.3.5). Catalysed by 5'/3'-nucleotidase: Cbei_1007; 2',3'-cyclic-nucleotide 2'-phosphodiesterase / 3'-nucleotidase / 5'-nucleotidase: Cbei_0635.
- Cytidine => CMP. ATP + Cytidine <=> ADP + CMP (R00513, EC 2.7.1.48). Catalysed by uridine kinase: Cbei_1559, Cbei_2856, Cbei_4512.
- CMP <=> CDP. ATP + CMP <=> ADP + CDP (R00512, EC 2.7.4.25). Catalysed by CMP/dCMP kinase: Cbei_2544.
- Cytidine => CMP. GTP + Cytidine <=> GDP + CMP (R00517, EC 2.7.1.48). Catalysed by uridine kinase: Cbei_1559, Cbei_2856, Cbei_4512.
- Cytidine => Uridine. Cytidine + H2O <=> Uridine + Ammonia (R01878, EC 3.5.4.5). Catalysed by cytidine deaminase: Cbei_3128, Cbei_3434.
- Cytidine <=> Cytosine. Cytidine + Orthophosphate <=> Cytosine + alpha-D-Ribose 1-phosphate (R02296, EC 2.4.2.2). Catalysed by purine/pyrimidine-nucleoside phosphorylase: Cbei_1793.
- dCMP => dUMP. dCMP + H2O <=> dUMP + Ammonia (R01663, EC 3.5.4.12). Catalysed by dCMP deaminase: Cbei_0409.
- dUMP => dUDP. ATP + dUMP <=> ADP + dUDP (R02098, EC 2.7.4.9). Catalysed by dTMP kinase: Cbei_0113.
- dUMP => Deoxyuridine. dUMP + H2O <=> Deoxyuridine + Orthophosphate (R02102, EC 3.1.3.5). Catalysed by 5'/3'-nucleotidase: Cbei_1007; 2',3'-cyclic-nucleotide 2'-phosphodiesterase / 3'-nucleotidase / 5'-nucleotidase: Cbei_0635.
- Deoxyuridine => dUMP. ATP + Deoxyuridine <=> ADP + dUMP (R02099, EC 2.7.1.21). Catalysed by thymidine kinase: Cbei_0402.
- dCMP => Deoxycytidine. dCMP + H2O <=> Deoxycytidine + Orthophosphate (R01664, EC 3.1.3.5). Catalysed by 5'/3'-nucleotidase: Cbei_1007; 2',3'-cyclic-nucleotide 2'-phosphodiesterase / 3'-nucleotidase / 5'-nucleotidase: Cbei_0635.
- dCMP <=> dCDP. ATP + dCMP <=> ADP + dCDP (R01665, EC 2.7.4.25). Catalysed by CMP/dCMP kinase: Cbei_2544.
- Deoxycytidine => Deoxyuridine. Deoxycytidine + H2O <=> Deoxyuridine + Ammonia (R02485, EC 3.5.4.5). Catalysed by cytidine deaminase: Cbei_3128, Cbei_3434.
- dCTP => dUTP. dCTP + H2O <=> dUTP + Ammonia (R02325, EC 3.5.4.13). Catalysed by dCTP deaminase: Cbei_4595.
- dTMP => Thymidine. dTMP + H2O <=> Thymidine + Orthophosphate (R01569, EC 3.1.3.5). Catalysed by 5'/3'-nucleotidase: Cbei_1007; 2',3'-cyclic-nucleotide 2'-phosphodiesterase / 3'-nucleotidase / 5'-nucleotidase: Cbei_0635.
- Thymidine => dTMP. ATP + Thymidine <=> ADP + dTMP (R01567, EC 2.7.1.21). Catalysed by thymidine kinase: Cbei_0402.
- Thymidine <=> Thymine. Thymidine + Orthophosphate <=> Thymine + 2-Deoxy-D-ribose 1-phosphate (R01570, EC 2.4.2.2). Catalysed by purine/pyrimidine-nucleoside phosphorylase: Cbei_1793.
- dTTP => dTMP. dTTP + H2O <=> dTMP + Diphosphate (R11323, EC 3.6.1.-). Catalysed by nucleoside triphosphate pyrophosphatase: Cbei_0489.
- Adenosine <=> Adenine. Adenosine + Orthophosphate <=> Adenine + alpha-D-Ribose 1-phosphate (R01561, EC 2.4.2.1). Catalysed by purine-nucleoside phosphorylase: Cbei_3125, Cbei_4142; purine-nucleoside/S-methyl-5'-thioadenosine phosphorylase / adenosine deaminase: Cbei_1124; purine/pyrimidine-nucleoside phosphorylase: Cbei_1793.
- Xanthine => Xanthosine 5'-phosphate. Xanthosine 5'-phosphate + Diphosphate <=> Xanthine + 5-Phospho-alpha-D-ribose 1-diphosphate (R02142, EC 2.4.2.22, 2.4.2.8). Catalysed by hypoxanthine phosphoribosyltransferase: Cbei_0099, Cbei_4228; xanthine phosphoribosyltransferase: Cbei_2427.
- Xanthosine 5'-phosphate => Xanthosine. Xanthosine 5'-phosphate + H2O <=> Xanthosine + Orthophosphate (R02719, EC 3.1.3.5). Catalysed by 5'/3'-nucleotidase: Cbei_1007; 2',3'-cyclic-nucleotide 2'-phosphodiesterase / 3'-nucleotidase / 5'-nucleotidase: Cbei_0635.
- Xanthosine <=> Xanthine. Xanthosine + Orthophosphate <=> Xanthine + alpha-D-Ribose 1-phosphate (R02297, EC 2.4.2.1). Catalysed by purine-nucleoside phosphorylase: Cbei_3125, Cbei_4142; purine/pyrimidine-nucleoside phosphorylase: Cbei_1793.
- ATP => dATP. ATP + Formate <=> dATP + CO2 + H2O (R11634, EC 1.1.98.6). Catalysed by ribonucleoside-triphosphate reductase (formate): Cbei_0068.
- GTP => dGTP. GTP + Formate <=> dGTP + CO2 + H2O (R11633, EC 1.1.98.6). Catalysed by ribonucleoside-triphosphate reductase (formate): Cbei_0068.
- UTP => UMP. UTP + H2O <=> UMP + Diphosphate (R00662, EC 3.6.1.-). Catalysed by nucleoside triphosphate pyrophosphatase: Cbei_0489.
- UTP => dUTP. UTP + Formate <=> dUTP + CO2 + H2O (R11635, EC 1.1.98.6). Catalysed by ribonucleoside-triphosphate reductase (formate): Cbei_0068.
- CTP => CMP. CTP + H2O <=> CMP + Diphosphate (R00515, EC 3.6.1.-). Catalysed by nucleoside triphosphate pyrophosphatase: Cbei_0489.
- CTP => dCTP. CTP + Formate <=> dCTP + CO2 + H2O (R11636, EC 1.1.98.6). Catalysed by ribonucleoside-triphosphate reductase (formate): Cbei_0068.
- XTP => Xanthosine 5'-phosphate. XTP + H2O <=> Xanthosine 5'-phosphate + Diphosphate (R02720, EC 3.6.1.66). Catalysed by XTP/dITP diphosphohydrolase: Cbei_0356.
- dIDP <=> dITP. ATP + dIDP <=> ADP + dITP (R03530, EC 2.7.4.6). Catalysed by nucleoside-diphosphate kinase: Cbei_4232.
- dITP => 2'-Deoxyinosine 5'-phosphate. dITP + H2O <=> 2'-Deoxyinosine 5'-phosphate + Diphosphate (R03531, EC 3.6.1.66). Catalysed by XTP/dITP diphosphohydrolase: Cbei_0356.
- 2'-Deoxyinosine 5'-phosphate => Deoxyinosine. 2'-Deoxyinosine 5'-phosphate + H2O <=> Deoxyinosine + Orthophosphate (R12958, EC 3.1.3.5). Catalysed by 5'/3'-nucleotidase: Cbei_1007; 2',3'-cyclic-nucleotide 2'-phosphodiesterase / 3'-nucleotidase / 5'-nucleotidase: Cbei_0635.
- Deoxyinosine <=> Hypoxanthine. Deoxyinosine + Orthophosphate <=> Hypoxanthine + 2-Deoxy-D-ribose 1-phosphate (R02748, EC 2.4.2.1). Catalysed by purine-nucleoside phosphorylase: Cbei_3125, Cbei_4142.
- IDP <=> ITP. ATP + IDP <=> ADP + ITP (R00722, EC 2.7.4.6). Catalysed by nucleoside-diphosphate kinase: Cbei_4232.
- dAMP <=> dADP. ATP + dAMP <=> ADP + dADP (R01547, EC 2.7.4.3). Catalysed by adenylate kinase: Cbei_0172.
- dAMP => Deoxyadenosine. dAMP + H2O <=> Deoxyadenosine + Orthophosphate (R02088, EC 3.1.3.5). Catalysed by 5'/3'-nucleotidase: Cbei_1007; 2',3'-cyclic-nucleotide 2'-phosphodiesterase / 3'-nucleotidase / 5'-nucleotidase: Cbei_0635.
- Deoxyadenosine <=> Adenine. Deoxyadenosine + Orthophosphate <=> Adenine + 2-Deoxy-D-ribose 1-phosphate (R02557, EC 2.4.2.1). Catalysed by purine-nucleoside phosphorylase: Cbei_3125, Cbei_4142.

Modules complete in this genome
- Adenine ribonucleotide biosynthesis, IMP => ADP,ATP (M00049)
- Guanine ribonucleotide biosynthesis, IMP => GDP,GTP (M00050)
- Pyrimidine ribonucleotide biosynthesis, UMP => UDP/UTP,CDP/CTP (M00052)
- Deoxyribonucleotide biosynthesis, ADP/GDP/CDP/UDP => dATP/dGTP/dCTP/dUTP (M00053)
- Pyrimidine deoxyribonucleotide biosynthesis, UDP => dTTP (M00938)
